Cardiolipin Biosynthesis CL(15:0/16:1(11Z)/16:1(11Z)/25:0) (PW011763)

Organism: Saccharomyces cerevisiae S288C
Source: YMDB

Reactions of these enzymes among the pathway's metabolites:
1. PA(15:0/16:1(11Z)) + Hydrogen Ion + Cytidine triphosphate => Pyrophosphate + CDP-DG(15:0/16:1(11Z)); enzyme: Phosphatidate cytidylyltransferase (CDS1), Phosphatidate cytidylyltransferase, mitochondrial (TAM41)
2. CDP-DG(15:0/16:1(11Z)) + Glycerol 3-phosphate => PGP(15:0/16:1(11Z)) + Hydrogen Ion + Cytidine monophosphate; enzyme: CDP-diacylglycerol--glycerol-3-phosphate 3-phosphatidyltransferase (PGS1)
3. PGP(15:0/16:1(11Z)) + Water => Phosphate + PG(15:0/16:1(11Z)); enzyme: Phosphatidylglycerophosphatase GEP4, mitochondrial (GEP4)
4. PG(15:0/16:1(11Z)) + CDP-DG(16:1(11Z)/25:0) => Cytidine monophosphate + Hydrogen Ion + CL(15:0/16:1(11Z)/16:1(11Z)/25:0); enzyme: Cardiolipin synthase (CRD1)
5. CL(15:0/16:1(11Z)/16:1(11Z)/25:0) => 1-MLCL(0:0/16:0/16:0/16:0); enzyme: Cld1p (N1P9W4)
6. 2-MLCL(16:0/16:0/16:0/0:0) => CL(15:0/16:1(11Z)/16:1(11Z)/25:0); enzyme: Taz1p (N1NWI7)

Proteins:
Probable 1-acyl-sn-glycerol-3-phosphate acyltransferase (SLC1, YDL052C, P33333); Glycerol-3-phosphate O-acyltransferase 1 (GPT1, YBL011W, P32784); Glycerol-3-phosphate O-acyltransferase 2 (GPT2, YKR067W, P36148); Lysophospholipid acyltransferase (ALE1, YOR175C, Q08548); CDP-diacylglycerol--glycerol-3-phosphate 3-phosphatidyltransferase (PGS1, YCL004W, P25578); Phosphatidate cytidylyltransferase (CDS1, YBR029C, P38221); Cardiolipin synthase (CRD1, YDL142C, Q07560); Lipase 5 (TGL5, YOR081C, Q12043); Lipase 4 (TGL4, YKR089C, P36165); Phosphatidylglycerophosphatase GEP4, mitochondrial (GEP4, YHR100C, P38812); Taz1p (N1NWI7); Cld1p (N1P9W4); Mitochondrial distribution and morphology protein 35 (MDM35, YKL053C-A, O60200); Mitochondrial distribution and morphology protein 10 (MDM10, YAL010C, P18409); Maintenance of mitochondrial morphology protein 1 (MMM1, YLL006W, P41800); Mitochondrial distribution and morphology protein 34 (MDM34, YGL219C, P53083); Phosphatidate cytidylyltransferase, mitochondrial (TAM41, YGR046W, P53230); Protein UPS1, mitochondrial (UPS1, YLR193C, Q05776); Lysophosphatidic acid:oleoyl-CoA acyltransferase 1 (LOA1, YPR139C, Q06508); Mitochondrial distribution and morphology protein 12 (MDM12, YOL009C, Q92328)

Metabolites:
Coenzyme A; Glycerol 3-phosphate; Pyrophosphate; LPA(16:0/0:0); Cytidine triphosphate; Palmityl-CoA; Dihydroxyacetone phosphate; Cytidine monophosphate; NADPH; NADP; hexadec-2-enoyl-CoA; palmitoyl-CoA; hydron; water; phosphate; PA(16:0/16:1(9Z)); CL(15:0/16:1(11Z)/16:1(11Z)/25:0); 1-MLCL(0:0/16:0/16:0/16:0); 2-MLCL(16:0/16:0/16:0/0:0); CDP-DG(15:0/16:1(11Z)); CDP-DG(16:1(11Z)/25:0); PA(15:0/16:1(11Z)); PGP(15:0/16:1(11Z)); PG(15:0/16:1(11Z)); Glycerone phosphate